Reactions with no subsystem in Citrobacter youngae (part 3 of 4)
Subsystem of Citrobacter_youngae_Metacyc (JunGeng/Microbiota-D3), a genome-scale metabolic model of Citrobacter youngae. It holds 814 reactions and 914 genes.

reaction | equation | compartment | EC | gene rule | PMID
RXN-7948: ethanolamine phosphate phosphatase;phosphoryl-ethanolamine phosphatase | O-phosphoethanolamine + H2O => ethanolamine + phosphate | system | 3.1.3.75 | WP_124021485.1 | -
RXN-11839: tRNA pseudouridine55 synthase | a tRNA uridine55 => a pseudouridine55 in tRNA | system | 5.4.99.25 | WP_124022162.1 | -
RXN-11838: 23S rRNA pseudouridine955/2504/2580 synthase | 23S-rRNA-uridine955-2504-2580 => 23S-rRNA-pseudouridine955-2504-2580 | system | 5.4.99.24 | WP_124022147.1 | -
RXN-11837: 23S rRNA pseudouridine1911/1915/1917 synthase | 23S-rRNA-uridine1911-1915-1917 => 23S-rRNA-pseudouridine1911-1915-1917 | system | 5.4.99.23 | rluD [WP_005130415.1] | -
RXN-11836: 23S rRNA pseudouridine2605 synthase | 23S-rRNA-uridine2605 => 23S-rRNA-pseudouridine2605 | system | 5.4.99.22 | WP_003020625.1 | -
RXN-11835: 23S rRNA pseudouridine2604 synthase | 23S-rRNA-uridine2604 => 23S-rRNA-pseudouridine2604 | system | 5.4.99.21 | WP_124021083.1 | -
RXN-11834: 23S rRNA pseudouridine2457 synthase | 23S-rRNA-uridine2457 => 23S-rRNA-pseudouridine2457 | system | 5.4.99.20 | WP_124021660.1 | -
RXN-11833: 16S rRNA pseudouridine516 synthase | 16S-rRNA-uridine516 => 16S-rRNA-pseudouridine516 | system | 5.4.99.19 | WP_101741551.1 | -
3.4.11.1-RXN: barley leucine aminopeptidase;neutral leucine aminopeptidase;acidic-leucine aminopeptidase;cytosolic leucyl aminopeptidase;acidic leucine aminopeptidase | Protein-With-N-Terminal-X-Pro + H2O => Amino-Acids-20 + H+ + Protein-With-N-Terminal-Pro | system | 3.4.11.9, 3.4.11.1 | WP_005134172.1 | -
RXN-17824: O4-methylthymine-DNA methyltransferase;O-4-methylthymine-DNA methyltransferase | CPD-19186 + PROT-CYS => Protein-S-methyl-L-cysteine + a thymine in DNA | system | 2.1.1.63 | ada [WP_048211116.1] or ogt [WP_048211542.1] | -
RXN0-5204: aminopeptidase | PepB-Aminopeptidase-Substrates + H2O => Amino-Acids-20 + N-Terminal amino acid | system | 3.4.11.23 | WP_061068340.1 | -
RXN-19618: trimethylamine N-oxide reductase | 3 H+ + trimethylamine N-oxide + 2 A-REDUCED-TORY-PROTEIN => trimethylamine + H2O + 2 Cytochromes-C-Oxidized | system | 1.7.2.3 | WP_124021780.1 | -
1.8.1.4-RXN: dihydrolipoamide dehydrogenase;dihydrolipoyl dehydrogenase;protein N6-(dihydrolipoyl)lysine:NAD+ oxidoreductase | (R)-N(6)-dihydrolipoyl-L-lysine residue + NAD+ => Lipoyl-Protein-N6-lipoyllysine + NADH + H+ | system | 1.8.1.4 | WP_124021864.1 | -
RXN-17897: ferredoxinmdashNADP+ reductase;ferredoxin-NADP+ reductase;ferredoxin-NADP+ oxidoreductase | NADP+ + H+ + 2 Reduced-ferredoxins <=> NADPH + 2 Oxidized-ferredoxins | system | 1.18.1.2 | fpr [WP_101741961.1] | -
RXN-17848: phenylalanyl-tRNAmdashprotein transferase | Charged-PHE-tRNAs + (2S)-2,6-diammoniohexanoyl => L-phenylalanyl-L-lysyl-Protein + PHE-tRNAs + H+ | system | 2.3.2.6 | aat [WP_048212150.1] | -
RXN-11867: tRNA Um32 methyltransferase | S-Adenosyl-L-methionine + Uridine32-in-tRNA => 2'-O-methyluridine-containing rRNA + S-adenosyl-L-homocysteine + H+ | system | 2.1.1.200 | trmJ [WP_048218399.1] | -
RXN-11860: tRNA (cytidine-2'-O)-ribose methyltransferase | Cytidine-34-tRNAs + S-Adenosyl-L-methionine => 2-O-Methylcytidine-34-tRNAs + S-adenosyl-L-homocysteine + H+ | system | 2.1.1.207 | WP_003024163.1 | -
AMINOCYL-TRNA-HYDROLASE-RXN: peptidyl-tRNA hydrolase | N-Substituted-Aminoacyl-tRNA + H2O => N-Substituted-Amino-Acids + H+ + an uncharged tRNA | system | 3.1.1.29 | pth [WP_003020814.1] or WP_061067287.1 | -
RXN-12458: tRNA (guanine37-N1)-methyltransferase;tRNA m1G37 methyltransferase | Guanine37-in-tRNA + S-Adenosyl-L-methionine => S-adenosyl-L-homocysteine + H+ + an N1-methylguanine37 in tRNA | system | 2.1.1.228 | WP_061068379.1 | -
TRNA-PSEUDOURIDINE-SYNTHASE-I-RXN: tRNA pseudouridine38-40 synthase | a tRNA uridine38-40 => a pseudouridine38-40 in tRNA | system | 5.4.99.12 | WP_124021813.1 | -
RXN0-1281: tRNA-dihydrouridine synthase;tRNA-dihydrouridine16 synthase | NADPH + H+ + a tRNA containing uridine => NADP+ + a tRNA containing 5,6-dihydrouridine | system | - | dusC [WP_048211177.1] or WP_115644062.1 or WP_124022047.1 | 11983710
2.1.1.77-RXN: Protein-L-isoaspartate(D-aspartate) O-methyltransferase;L-isoaspartate protein carboxylmethyltransferase | PROTEIN-L-BETA-ISOASPARTATES + S-Adenosyl-L-methionine => S-adenosyl-L-homocysteine + PROTEIN-L-BETA-ISOSPARTATE-METHYL-ESTERS | system | 2.1.1.77 | QRZ63_RS17465 [WP_048213056.1] | -
2.1.1.34-RXN: tRNA (Gm18) 2'-O-methyltransferase | S-Adenosyl-L-methionine + a guanosine18 in tRNA => 2-O-Methylguanosine18 + S-adenosyl-L-homocysteine + H+ | system | 2.1.1.34 | WP_061066857.1 | -
TRANS-RXN-108: transport of a nucleoside | <=> | several | - | WP_061068555.1 or WP_124020716.1 | -
RXN-11865: tRNA (5-carboxymethylaminomethyluridine)-ribose methyltransferase | 5-carbo-me-ami-me-ur-34-tRNALeu + S-Adenosyl-L-methionine => 5-CarboxyMeAmMe-2-O-MeU34-tRNALeu + S-adenosyl-L-homocysteine + H+ | system | 2.1.1.207 | WP_003024163.1 | -
TRANS-RXN0-479: selenite ABC transporter;selenite  ABC transporter | ATP + H2O => ADP + H+ + phosphate | system | - | cysT [WP_003038061.1] or mlaF [WP_048213420.1] or sbp [WP_048214006.1] or WP_061068304.1 or WP_115601694.1 or WP_115601695.1 or WP_124021345.1 | -
RXN-18388: tRNA uridine 4-sulfurtransferase | ATP + H+ + 2 Reduced-ferredoxins + C15812 + 16S rRNA uracil => AMP + 2 Oxidized-ferredoxins + diphosphate + Sulfur-Carrier-Proteins-ThiI + a 4-thiouracil in tRNA | system | 2.8.1.4 | WP_124021498.1 | -
RXN-15041: D-aminoacyl-tRNA deacylase | D-aminoacyl-tRNAs + H2O => D-Amino-Acids + H+ + an uncharged tRNA | system | 3.1.1.96 | dtd [WP_003028671.1] | -
ABC-70-RXN: sulfate  ABC transporter;sulfate ABC transporter | ATP + H2O => ADP + H+ + phosphate | system | - | cysT [WP_003038061.1] or mlaF [WP_048213420.1] or sbp [WP_048214006.1] or WP_061068304.1 or WP_115601694.1 or WP_115601695.1 or WP_124021345.1 | -
TRANS-RXN0-460: diffusion of urea | <=> | several | - | pduF [WP_048211992.1] or QRZ63_RS00395 [WP_048213998.1] | -
ABC-27-RXN: transport of phosphate | ATP + H2O => ADP + H+ + phosphate | system | 7.3.2.1 | pstB [WP_003023821.1] or pstC [WP_048213782.1] or pstS [WP_048213783.1] or WP_101742132.1 | -
TRANS-RXN0-286: lipid II flippase | => | several | - | WP_124020708.1 | -
TRANS-RXN0-268: Transport of L-Ala-D-Glu-meso-A2pm | ATP + H2O => ADP + H+ + phosphate | system | - | oppB [WP_005126405.1] or oppC [WP_048211481.1] or oppF [WP_048211482.1] or QRZ63_RS10880 [WP_048211660.1] or QRZ63_RS10875 [WP_048211661.1] or WP_061067990.1 or WP_124021107.1 | -
TRNA-S-TRANSFERASE-RXN: tRNA cytosine32 2-sulfurtransferase | ATP + 16S rRNA cytosine + C15812 + H+ + 2 Reduced-ferredoxins => 2-Thiocytosine-32-In-tRNAs + AMP + -Cys- + 2 Oxidized-ferredoxins + diphosphate | system | - | WP_061067980.1 | -
RXN-12587: S-sulfanyl-[cysteine desulfurase]:[acceptor protein cysteine] sulfurtransferase;[cysteine desulfurase]-S-sulfanylcysteine:[acceptor protein]-cysteine sulfurtransferase | C15812 + Unsulfurated-Sulfur-Acceptors <=> -Cys- + S-sulfanyl-[sulfur acceptor] | system | - | WP_003037677.1 | 12714048
RXN0-6366: protein methylthiotransferase | A(H2) + Asp(-) + 2 S-Adenosyl-L-methionine + S-sulfanyl-[sulfur acceptor] => S-adenosyl-L-homocysteine + an oxidized electron carrier + 5'-deoxyadenosine + L-methionine + 2 H+ + 3-(methylsulfanyl)-L-aspartate residue + Unsulfurated-Sulfur-Acceptors | system | 2.8.4.4 | WP_101741841.1 | -
RXN0-6371: aldose sugar dehydrogenase | an oxidized electron carrier + Aldoses + H2O => Aldonic-Acids + A(H2) + H+ | system | - | WP_124021251.1 | -
HYDROXYLAMINE-REDUCTASE-RXN: hydroxylamine reductase | A(H2) + hydroxylamine + H+ => ammonium + an oxidized electron carrier + H2O | system | 1.7.99.1 | WP_048212063.1 | -
RXN0-5063: isopentenyl-adenosine tRNA methylthiolase | 2-methylthio-N-dimethylallyladenosine37 in tRNA + A(H2) + 2 S-Adenosyl-L-methionine + S-sulfanyl-[sulfur acceptor] => S-adenosyl-L-homocysteine + an oxidized electron carrier + 5'-deoxyadenosine + 2-methylsulfanyl-N6-dimethylallyladenosine37 in tRNA + L-methionine + 2 H+ + Unsulfurated-Sulfur-Acceptors | system | 2.8.4.3 | WP_003831327.1 | -
RXN-12588: cysteine desulfurtrase;cysteine desulfurase;L-cysteine desulfurase | L-cysteine + Unsulfurated-Sulfur-Acceptors => L-alanine + S-sulfanyl-[sulfur acceptor] | system | 2.8.1.7 | WP_003037677.1 | -
RXN0-2101: selenate reductase | A(H2) + selenate => an oxidized electron carrier + selenite + H2O | system | 1.97.1.9 | QRZ63_RS10580 [WP_048211715.1] or WP_086523672.1 or WP_124021313.1 | -
RXN-8667: hydroperoxidase;catalase-peroxidase | A(H2) + hydrogen peroxide => an oxidized electron carrier + 2 H2O | system | 1.11.1.21 | WP_124021996.1 | -
TRANS-RXN-62B: transport of glycine | <=> | several | - | cycA [WP_048212871.1] | -
TRNA-GUANINE-N7--METHYLTRANSFERASE-RXN: tRNA m7G46 methyltransferase | Guanine46-in-tRNA + S-Adenosyl-L-methionine => S-adenosyl-L-homocysteine + an N7-methylguanine46 in tRNA | system | 2.1.1.33 | trmB [WP_003027117.1] | -
TRANS-RXN-355: n-hexane efflux pump | => | several | - | acrA [WP_048212410.1] or acrB [WP_048212411.1] or WP_124021422.1 or WP_124022045.1 or WP_124022046.1 | -
TRANS-RXN-339: carbonylcyanide m-chlorophenylhydrazone:H+ antiporter | <=> | several | - | WP_124021887.1 | -
METHIONYL-TRNA-FORMYLTRANSFERASE-RXN: 10-formyltetrahydrofolate:L-methionyl-tRNAfMet N-formyltransferase | FORMYL-THF-GLU-N + L-methionyl-tRNA(fMet) => N-formyl-L-methionyl-tRNA(fMet) + H+ + H4PteGlun | system | 2.1.2.9 | WP_101743187.1 | -
TRANS-RXN-299: fumarate:H+ symporter | <=> | several | - | dcuC [WP_048212305.1] or dcuB [WP_048213861.1] or WP_101741562.1 or WP_115601400.1 or WP_124021458.1 or WP_124022058.1 | -
RXN-17847: phenylalanyl-tRNAmdashprotein transferase | Charged-PHE-tRNAs + (2S)-5-{[amino(iminio)methyl]amino}-2-ammoniopentanoyl => L-phenylalanyl-L-arginyl-Protein + PHE-tRNAs + H+ | system | 2.3.2.6 | aat [WP_048212150.1] | -
TRANS-RXN-280: tellurite:H+ symporter | <=> | several | - | pitA [WP_048213627.1] | -
RXN-11866: tRNA Cm32 methyltransferase | Cytidine-32-tRNAs + S-Adenosyl-L-methionine => 2-O-Methylcytidine-32-tRNAs + S-adenosyl-L-homocysteine + H+ | system | 2.1.1.200, 2.1.1.205 | trmJ [WP_048218399.1] | -
RXN0-1682: transport of ferric enterobactin | => | several | - | exbD [WP_048213224.1] or exbB [WP_048213225.1] or WP_101742299.1 or QRZ63_RS06095 [WP_124021328.1] | -
RXN-1961: tRNAIle-lysidine synthetase | ATP + 16S rRNA cytosine + L-lysine => AMP + Lysidine-tRNA-Ile2 + diphosphate + 2 H+ | system | 6.3.4.19 | WP_124021710.1 | -
RXN0-11: transport of glutathione | ATP + H2O => ADP + H+ + phosphate | system | - | gsiD [WP_048212174.1] or gsiC [WP_048212175.1] or gsiB [WP_048212176.1] or gsiA [WP_048212177.1] or QRZ63_RS09075 [WP_061068819.1] or WP_101742192.1 | -
RXN0-7050: L-methionine:H+ antiport;methionine exporter | <=> | several | - | leuE [WP_048212597.1] or yjeH [WP_048212917.1] | -
TRANS-RXN-167: N-acetyl-D-galactosamine PTS;N-acetylglucosamine PTS permease;N-acetyl-D-glucosamine PTS permease | Hpr-pi-phospho-L-histidines + N-Acetyl-D-glucosamine => -His- + N-Acetyl-D-glucosamine 6-phosphate | system | 2.7.1.193 | QRZ63_RS12565 [WP_003021004.1] or QRZ63_RS00925 [WP_003031641.1] or QRZ63_RS12570 [WP_003833769.1] or manX [WP_005122176.1] or WP_048236368.1 or WP_101742417.1 or WP_115601162.1 | 17933912, 8969209
RXN-11313: chitin disaccharide deacetylase;N,N'-diacetylchitobiose deacetylase | Chitobiose + H2O => acetate + 2-(acetylamino)-4-O-(2-amino-2-deoxy-beta-D-glucopyranosyl)-2-deoxy-beta-D-glucopyranose | system | 3.5.1.105 | WP_101741715.1 | -
RXN-11302: murein transpeptidase;peptidoglycan DD transpeptidase | 2 a peptidoglycan dimer (meso-diaminopimelate containing) => a peptidoglycan with D,D cross-links (meso-diaminopimelate containing) + D-alanine | system | 3.4.16.4 | ftsI [WP_003018783.1] or mrdA [WP_048212298.1] or WP_101742622.1 or WP_115643243.1 | 11555614
TRANS-RXN-121: transport of succinate;succinate:H+ symporter;succinate transporter | <=> | several | - | WP_061066781.1 or dauA [WP_075551372.1] or WP_124020731.1 or WP_124021788.1 | -
TRNA-URACIL-5--METHYLTRANSFERASE-RXN: tRNA(m5U54)methyltransferase | S-Adenosyl-L-methionine + 16S rRNA uracil => S-adenosyl-L-homocysteine + H+ + a 5-methyluracil54 in tRNA | system | 2.1.1.35 | WP_124022001.1 | -
TRANS-RXN-106: succinate:fumarate antiporter;fumarate:succinate antiporter | <=> | several | - | dcuC [WP_048212305.1] or dcuB [WP_048213861.1] or WP_101741562.1 or WP_115601400.1 or WP_124021458.1 or WP_124022058.1 | -
RXN-12480: tRNA m6A37 methyltransferase | S-Adenosyl-L-methionine + Val-tRNA1-Adenine37 => S-adenosyl-L-homocysteine + H+ + Val-tRNA1-N6-MeAdenine37 | system | 2.1.1.223 | WP_124022089.1 | -
TRANS-RXN0-499: D-tartrate:succinate antiporter | <=> | several | - | dcuB [WP_048213861.1] | -
RXN0-1081: tRNA adenosine34 deaminase | H+ + H2O + [tRNAArg2]-adenosine34 => ammonium + Hypoxanthine-37-In-tRNA-Alanines | system | - | WP_101742030.1 | -
ABC-63-RXN: Zn2+ ABC transporter | ATP + H2O => ADP + H+ + phosphate | system | - | znuA [WP_005120703.1] or znuB [WP_048211370.1] or znuC [WP_048211371.1] | -
TRANS-RXN0-454: Autoinducer-2 ABC transporter | ATP + H2O => ADP + H+ + phosphate | system | - | WP_032949791.1 | -
ABC-24-RXN: putrescine/spermidine ABC transporter | ATP + H2O => ADP + H+ + phosphate | system | - | potB [WP_003030793.1] or potC [WP_003030794.1] or WP_029139492.1 or WP_101742763.1 or WP_124021478.1 or WP_124021659.1 | -
RXN0-6515: 16S rRNA m2G966 methyltransferase | 16S-rRNA-guanine-966 + S-Adenosyl-L-methionine => 16S-rRNA-N2-methylguanine966 + S-adenosyl-L-homocysteine + H+ | system | 2.1.1.171 | WP_124021969.1 | -
RXN-11593: 16S rRNA m5C1407 methyltransferase | 16S-rRNA-cytosine1407 + S-Adenosyl-L-methionine => 16S-rRNA-5-O-methylcytosine1407 + S-adenosyl-L-homocysteine + H+ | system | 2.1.1.178 | WP_124020963.1 | -
RXN-11637: 16S rRNA 2'-O-ribose C1402 methyltransferase | 16S rRNA cytosine + S-Adenosyl-L-methionine => 16S-rRNA-2-O-methylcytidine1402 + S-adenosyl-L-homocysteine + H+ | system | 2.1.1.198 | WP_003024942.1 | -
RXN-11589: 23S rRNA 2'-O-ribose C2498 methyltransferase | 23S-rRNA-cytidine-2498 + S-Adenosyl-L-methionine => 23S-rRNA-2-O-methylcytidine2498 + S-adenosyl-L-homocysteine + H+ | system | 2.1.1.186 | rlmM [WP_048213093.1] | -
TRANS-RXN-58: lysine:H+ symporter | <=> | several | - | lysP [WP_048211166.1] | -
RXN-19793: endo-poly-beta-1,6-D-glucosamine hydrolase | a partially deacetylated poly-beta-1,6-N-acetyl-D-glucosamine I + H2O => a partially deacetylated poly-beta-1,6-N-acetyl-D-glucosamine (fragment 1) + a partially deacetylated poly-beta-1,6-N-acetyl-D-glucosamine (fragment 2) | system | - | pgaB [WP_048213135.1] | -
RXN-11633: 16S rRNA m62A1518,m62A1519 dimethyltransferase | 16S-rRNA-adenine1518-adenine1519 + 4 S-Adenosyl-L-methionine => 16S-rRNA-N6-dimethyladenine1518-1519 + 4 S-adenosyl-L-homocysteine + 4 H+ | system | 2.1.1.182 | rsmA [WP_048212723.1] | -
TRANS-RXN-368: cetylpyridinium:H+ antiporter | <=> | several | - | WP_000118520.1 | -
TRANS-RXN-352: deoxycholate efflux pump | => | several | - | WP_124021422.1 or WP_124021607.1 or WP_124021608.1 or WP_124021609.1 or WP_124022045.1 or WP_124022046.1 | -
TRANS-RXN-336: K+ : H+ antiporter | <=> | several | - | WP_101743008.1 | -
RXN-19777: quinol:hydrogen peroxide oxidoreductase | 6-decylubiquinol + hydrogen peroxide <=> 6-decylubiquinone + 2 H2O | system | - | cydB [WP_005125441.1] or WP_005125442.1 | -
RXN-19776: menadiol:hydrogen peroxide oxidoreductase | hydrogen peroxide + menadiol <=> menadione + 2 H2O | system | - | WP_124021874.1 | -
RXN-11600: 23S rRNA m5U747 methyltransferase | 23S-rRNA-uracil-747 + S-Adenosyl-L-methionine => 23S-rRNA-5-methyluracil747 + S-adenosyl-L-homocysteine + H+ | system | 2.1.1.189 | rlmC [WP_061067607.1] | -
TRANS-RXN-296: cobinamide ABC transporter | ATP + H2O => ADP + H+ + phosphate | system | - | btuF [WP_048212652.1] or WP_124021350.1 or WP_124021717.1 | -
RXN0-10: Cd2+ transporter | => | several | - | zupT [WP_003024600.1] | -
RXN0-5510: RNA pyrophosphohydrolase | H2O + (5')ppp-mRNA => diphosphate + H+ + a 5'-phospho-[mRNA] | system | - | rppH [WP_003825602.1] | -
RXN-15952: RNA 2',3'-cyclic phosphodiesterase | 2',3'-cyclic-phosphate-terminated RNA + H2O => 2-Prime-Phosphate-Terminated-RNAs + H+ | system | 3.1.4.58 | WP_124021700.1 | -
TRANS-RXN-131: diffusion of glycerol | <=> | several | - | pduF [WP_048211992.1] or QRZ63_RS00395 [WP_048213998.1] | -
RXN-11638: 16S rRNA m4C1402 methyltransferase | 16S rRNA cytosine + S-Adenosyl-L-methionine => 16S-rRNA-N4-methylcytidine1402 + S-adenosyl-L-homocysteine + H+ | system | 2.1.1.199 | WP_124021847.1 | -
TRANS-RXN0-574: transport of glucose | => | several | - | WP_124021755.1 | -
RXN-11591: 16S rRNA m5C967 methyltransferase | 16S-rRNA-cytosine967 + S-Adenosyl-L-methionine => 16S-rRNA-5-O-methylcytosine967 + S-adenosyl-L-homocysteine + H+ | system | 2.1.1.176 | WP_124022084.1 | -
TRANS-RXN-116: cytosine transporter | <=> | several | - | WP_126320138.1 | -
RXN0-7283: RNA phosphohydrolase | H2O + a 5' diphospho-[mRNA] => H+ + phosphate + a 5'-phospho-[mRNA] | system | - | rppH [WP_003825602.1] | -
TRANS-RXN-101: Na+:H+ antiporter;Na+/K+:H+ antiporter ChaA | <=> | several | - | WP_061068020.1 or WP_126320190.1 | -
TRANS-RXN0-532: glycine betaine:H+ antiporter | <=> | several | - | QRZ63_RS09985 [WP_071887338.1] | -
TRANS-RXN0-513: lanthionine ABC transporter | ATP + H2O => ADP + H+ + phosphate | system | - | tcyN [WP_005127735.1] or tcyJ [WP_005127738.1] or QRZ63_RS11075 [WP_048211624.1] or QRZ63_RS09865 [WP_048211819.1] or WP_061067815.1 or WP_061068102.1 or hisP [WP_061068225.1] or WP_124021200.1 or WP_124022062.1 | -
RXN-11601: 23S rRNA m5U1939 methyltransferase | 23S-rRNA-uracil-1939 + S-Adenosyl-L-methionine => 23S-rRNA 5-methyluridine + S-adenosyl-L-homocysteine + H+ | system | 2.1.1.190 | WP_124020851.1 | -
RXN-11578: 16S rRNA m7G527 methyltransferase | 16S-rRNA-guanine-527 + S-Adenosyl-L-methionine => 16S-rRNA-N7-methylguanine527 + S-adenosyl-L-homocysteine | system | 2.1.1.170 | rsmG [WP_048213788.1] | -
TRANS-RXN0-496: enterobactin exporter EntS | <=> | several | - | WP_048212330.1 | -
TRANS-RXN0-470: putative inorganic phosphate export protein | => | several | - | WP_124021094.1 | -
ABC-42-RXN: D-allose ABC transporter | ATP + H2O => ADP + H+ + phosphate | system | - | WP_061068495.1 or WP_115601659.1 | -
TRANS-RXN0-451: transport of malate | <=> | several | - | WP_061066781.1 | -
ABC-2-RXN: transport of arabinose | ATP + H2O => ADP + H+ + phosphate | system | - | QRZ63_RS13015 [WP_005127705.1] or araH [WP_048211343.1] or WP_115643238.1 | -
RXN-11598: 16S rRNA m3U1498 methyltransferase | 16S rRNA uracil + S-Adenosyl-L-methionine => 16S rRNA containing N3-methylated uridine + S-adenosyl-L-homocysteine + H+ | system | 2.1.1.193 | WP_115601492.1 | -
RXN-11573: 23S rRNA m1G745 methyltransferase | 23S-rRNA-guanine-745 + S-Adenosyl-L-methionine => 23S-rRNA-N1-methylguanine745 + S-adenosyl-L-homocysteine + H+ | system | 2.1.1.187 | WP_124020946.1 | -
TRANS-RXN0-244: Cd2+:H+ antiporter | <=> | several | - | fieF [WP_048214007.1] | -
TRANS-RXN0-206: transport of ammonium | => | several | - | amtB [WP_048212419.1] | -
TRANS-RXN-90: export of Ag+ | => | several | - | WP_061067467.1 or WP_124021336.1 or WP_124021337.1 or WP_124021338.1 | -
RXN-11845: 23S rRNA 2'-O-ribose U2552 methyltransferase | 23S-rRNA-uridine-2552 + S-Adenosyl-L-methionine => 23S-rRNA-2-O-methyluridine2552 + S-adenosyl-L-homocysteine + H+ | system | 2.1.1.166 | rlmE [WP_004106110.1] | -
RXN-11592: 23S rRNA m3Psi1915 methyltransferase | 23S-rRNA-pseudouridine1915 + S-Adenosyl-L-methionine => 23S-rRNA-N3-methylpseudouridine1915 + S-adenosyl-L-homocysteine + H+ | system | 2.1.1.177 | WP_003022725.1 | -
TRANS-RXN-42: K+ : H+ antiporter KefB;K+ : H+ antiporter KefC;K+:H+ antiporter;Na+/K+:H+ antiporter ChaA | <=> | several | - | ybaL [WP_003835904.1] or WP_039185889.1 or WP_061068020.1 or WP_124021834.1 or WP_124021945.1 or WP_126320190.1 | -
TRANS-RXN-365: deoxycholate efflux pump | => | several | - | QRZ63_RS13035 [WP_048211339.1] or emrA [WP_048213008.1] or emrB [WP_061068443.1] or WP_101742140.1 or WP_124021422.1 or WP_124021606.1 | -
RXN-11635: 23S rRNA m2G1835 methyltransferase | 23S-rRNA-guanine-1835 + S-Adenosyl-L-methionine => 23S-rRNA-N2-methylguanine1835 + S-adenosyl-L-homocysteine + H+ | system | 2.1.1.174 | WP_115642805.1 | -
RXN-11588: 23S rRNA 2'-O-ribose G2251 methyltransferase | 23S-rRNA-guanine-2551 + S-Adenosyl-L-methionine => 2-O-methylguanosine2251 in 23S rRNA + S-adenosyl-L-homocysteine + H+ | system | 2.1.1.185 | rlmB [WP_003830482.1] | -
TRANS-RXN-35: D-glucuronate transporter | <=> | several | - | exuT [WP_048213342.1] | -
RXN0-2501: chloride:H+ antiporter;chloride:H+ antiporter ClcA | <=> | several | - | clcA [WP_048212654.1] or WP_124021770.1 | -
RXN-11602: 23S rRNA m5C1962 methyltransferase | 23S-rRNA-cytosine-1962 + S-Adenosyl-L-methionine => 23S-rRNA-5-methylcytosine1962 + S-adenosyl-L-homocysteine + H+ | system | 2.1.1.191 | WP_115602288.1 | -
TRANS-RXN-292: Li+:H+ antiporter | <=> | several | - | nhaA [WP_048212745.1] | -
TRANS-RXN-273: nitroimidazole export | => | several | - | WP_048211931.1 | -
RXN-11574: 23S rRNA m2G2445 methyltransferase | 23S-rRNA-guanine-2445 + S-Adenosyl-L-methionine => 23S-RRNA-N2-METHYLGUANINE2445 + S-adenosyl-L-homocysteine + H+ | system | 2.1.1.173 | WP_101742827.1 | -
RXN-19622: 5-formyl-3-hydroxy-2-methylpyridine 4-carboxylate reductase | 5-formyl-3-hydroxy-2-methylpyridine-4-carboxylate + NADH + H+ => 4-pyridoxate + NAD+ | system | - | WP_061067904.1 | -
TRANS-RXN-156: D-mannitol transport;transport and phosphorylation of D-mannitol | Hpr-pi-phospho-L-histidines + D-mannitol => -His- + D-mannitol 1-phosphate | system | 2.7.1.197 | srlB [WP_048213019.1] or WP_061066820.1 or WP_124020818.1 | -
TRANS-RXN-127: L-tartrate:succinate antiporter | <=> | several | - | QRZ63_RS18765 [WP_048213231.1] or WP_124021430.1 or WP_124021988.1 | -
TRANS-RXN0-571: acetate:H+ symporter | <=> | several | - | WP_124020731.1 | -
TRANS-RXN0-551: diffusion of arsenite | <=> | several | - | pduF [WP_048211992.1] or QRZ63_RS00395 [WP_048213998.1] | -
TRANS-RXN-1: formate transporter | <=> | several | - | focA [WP_003831909.1] | -
TRANS-RXN0-510: N-acetyl-DL-methionine transport | ATP + H2O => ADP + H+ + phosphate | system | - | WP_006686810.1 or ftsE [WP_006687468.1] or WP_040232652.1 or QRZ63_RS09785 [WP_048211834.1] or QRZ63_RS09780 [WP_048211835.1] or QRZ63_RS09775 [WP_048211836.1] or QRZ63_RS05750 [WP_048212383.1] or WP_061066874.1 or WP_061067720.1 or WP_124021342.1 or WP_124021713.1 or WP_124021714.1 | -
TRANS-RXN0-492: transport of beta-D-galactofuranose | ATP + H2O => ADP + H+ + phosphate | system | - | ytfR [WP_016149467.1] or ytfQ [WP_048212856.1] or WP_061068792.1 or WP_124021368.1 | -
ABC-36-RXN: transport of L-valine | ATP + H2O => ADP + H+ + phosphate | system | 7.4.2.2 | livH [WP_003023435.1] or WP_040231114.1 or urtB [WP_048211700.1] or WP_061067881.1 or WP_061068754.1 or livF [WP_086523486.1] or WP_124021265.1 or WP_124021967.1 or livJ [WP_140168316.1] | -
TRANS-RXN0-447: transport of adenine | <=> | several | - | WP_124021882.1 | -
ABC-16-RXN: maltose ABC transporter | ATP + H2O => ADP + H+ + phosphate | system | 7.5.2.1 | WP_016155340.1 or WP_048213938.1 or WP_061067017.1 or WP_101741727.1 | -
TRANS-RXN0-276: undecaprenyl-phosphate-alpha-L-Ara4N flippase | => | several | - | arnF [WP_048211084.1] | -
TRANS-RXN0-236: transport of L-lyxose | <=> | several | - | WP_101741963.1 | -
TRANS-RXN0-203: D-galactarate transporter | => | several | - | QRZ63_RS10725 [WP_048211690.1] or QRZ63_RS16860 [WP_048212961.1] or garP [WP_048213368.1] or WP_124020853.1 | -
TRANS-RXN-8: Fe2+ transporter | => | several | - | zupT [WP_003024600.1] or feoB [WP_048213558.1] | -
RXN-11107: D-arabitol 5-phosphate dehydrogenase | D-arabitol 5-phosphate + NAD+ <=> NADH + H+ + D-ribulose 5-phosphate | system | - | WP_101741742.1 | 12467497
RXN0-7141: D-ribulose 5-phosphate 1-dehydrogenase | NADH + H+ + D-ribulose 5-phosphate => 1-deoxy-D-xylulose 5-phosphate + NAD+ + H2O | system | - | WP_101741804.1 | 25326299
TRANS-RXN-347: norfloxacin:Na+ antiport | <=> | several | - | mdtK [WP_048211771.1] | -
RXN-11106: D-arabitol 1-phosphate dehydrogenase | D-arabitol 1-phosphate + NAD+ <=> NADH + H+ + D-xylulose 5-phosphate | system | 1.1.1.301 | WP_101741742.1 | -
TRANS-RXN-330: S-sulfocysteine:H+ symporter | <=> | several | - | tcyP [WP_048211881.1] | -
RXN0-3: L-cysteine exporter | ATP + H2O => ADP + H+ + phosphate | system | - | WP_048212148.1 or WP_061067610.1 | -
TRANS-RXN-312: L-phenylalanine transport;transport of L-phenylalanine | ATP + H2O => ADP + H+ + phosphate | system | 7.4.2.2 | livH [WP_003023435.1] or WP_040231114.1 or urtB [WP_048211700.1] or WP_061067881.1 or WP_061068754.1 or WP_061068756.1 or livF [WP_086523486.1] or WP_124021265.1 or WP_124021967.1 or livJ [WP_140168316.1] | -
RXN0-2421: Fe2+:H+ symporter | <=> | several | - | WP_124021356.1 | -
TRANS-RXN-29: L-proline:H+ symporter | <=> | several | - | WP_124020732.1 or WP_126320212.1 | -
TRANS-RXN-242: L-homoserine:H+ antiporter | <=> | several | - | rhtB [WP_003828938.1] or rhtA [WP_048212191.1] | -
TRANS-RXN0-616: D-cystine:H+ symporter | <=> | several | - | tcyP [WP_048211881.1] | -
TRANS-RXN-126: branched chain amino acid transporter BrnQ | <=> | several | - | WP_040232748.1 | -
TRANS-RXN-108G: transport of inosine | <=> | several | - | nupC [WP_048210997.1] | -
TRANS-RXN-108D: transport of deoxycytidine | <=> | several | - | nupC [WP_048210997.1] | -
TRANS-RXN0-487: Mn2+ exporter | => | several | - | mntP [WP_115602405.1] | -
ABC-13-RXN: transport of L-glutamate | ATP + H2O => ADP + H+ + phosphate | system | 7.4.2.1 | gltL [WP_003022754.1] or gltK [WP_003022757.1] or gltJ [WP_003022759.1] or WP_124022044.1 | -
RXN0-5203: transport of D-cycloserine | <=> | several | - | cycA [WP_048212871.1] | 4574696, 1097389
TRANS-RXN0-228: 5-ketogluconate transporter | <=> | several | - | WP_124020769.1 | -
TRANS-RXN0-200: Zn2+:H+ antiporter | <=> | several | - | fieF [WP_048214007.1] or zitB [WP_086523626.1] | -
RXN0-5111: glycolate:cation symporter | <=> | several | - | actP [WP_048213916.1] | -
TRANS-RXN-72: L-threonine:H+ symporter | <=> | several | - | tdcC [WP_005131699.1] | -
RXN-19339: cob(I)yrinic acid a,c-diamide adenosyltransferase;cobinamide adenosyltransferase | 2 ATP + 2 cob(II)yrinate a,c-diamide + Reduced-Flavoproteins => 2 adenosyl-cob(III)yrinate a,c-diamide + Oxidized-Flavoproteins + 2 triphosphate + 2 H+ | system | 2.5.1.17 | WP_101742400.1 or WP_124021159.1 | -
RXN-19336: cobalamin adenosyltransferase | 2 ATP + 2 cob(II)alamin + Reduced-Flavoproteins + 2 H2O => 2 adenosylcobalamin + Oxidized-Flavoproteins + 2 diphosphate + 2 H+ + 2 phosphate | system | - | WP_124021387.1 | -
RXN-19335: cobalamin adenosyltransferase | 2 ATP + 2 cob(II)alamin + Reduced-Flavoproteins => 2 adenosylcobalamin + Oxidized-Flavoproteins + 2 triphosphate + 2 H+ | system | 2.5.1.17 | WP_061068649.1 or WP_101742400.1 or WP_124021159.1 or WP_124021440.1 or WP_124021641.1 | -
TRANS-RXN-359: ethidium efflux pump | => | several | - | acrA [WP_048212410.1] or acrB [WP_048212411.1] or WP_124021422.1 | -
TRANS-RXN-325: canavanine exporter | => | several | - | argO [WP_003027005.1] | -
TRANS-RXN-300: succinate:H+ symporter | <=> | several | - | dcuC [WP_048212305.1] or WP_115601400.1 or WP_124021458.1 or WP_124022058.1 | -
RXN0-1702: transport of ferric coprogen | => | several | - | exbD [WP_048213224.1] or exbB [WP_048213225.1] or WP_101742299.1 or WP_115602219.1 | -
TRANS-RXN-142: indole:H+ symporter | <=> | several | - | WP_124020764.1 or WP_124021004.1 or WP_124022160.1 | -
TRANS-RXN0-593: L-cystine ABC transporter | ATP + H2O => ADP + H+ + phosphate | system | - | tcyN [WP_005127735.1] or tcyJ [WP_005127738.1] or QRZ63_RS11075 [WP_048211624.1] or QRZ63_RS09865 [WP_048211819.1] or WP_061067815.1 or WP_061068102.1 or hisP [WP_061068225.1] or WP_124021200.1 or WP_124022062.1 | -
TRANS-RXN-122A: transport of L-aspartate;L-aspartate:H+ symporter;aspartate transport | <=> | several | - | QRZ63_RS06755 [WP_048212246.1] or gltP [WP_048213908.1] or WP_061066781.1 or dauA [WP_075551372.1] or WP_124020997.1 or WP_124021788.1 | -
TRANS-RXN-108A: transport of adenosine | <=> | several | - | nupC [WP_048210997.1] | -
TRANS-RXN0-539: ethidium exporter | => | several | - | tehA [WP_061067949.1] | -
TRANS-RXN0-523: D-glycerate transporter | => | several | - | QRZ63_RS10725 [WP_048211690.1] or QRZ63_RS16860 [WP_048212961.1] or garP [WP_048213368.1] or WP_124020853.1 | -
TRANS-RXN0-503: maltotriose ABC transporter | ATP + H2O => ADP + H+ + phosphate | system | 7.5.2.1 | WP_016155340.1 or WP_048213938.1 or WP_061067017.1 or WP_101741727.1 | -
ABC-8-RXN: Transport of a dipeptide | ATP + H2O => ADP + H+ + phosphate | system | - | WP_003024317.1 or WP_003024319.1 or dppB [WP_003837733.1] or WP_048213650.1 or WP_061066786.1 or WP_061067898.1 or WP_101742276.1 or WP_115602022.1 | -
ABC-28-RXN: transport of D-ribose | ATP + H2O => ADP + H+ + phosphate | system | - | rbsB [WP_003023760.1] or WP_003023764.1 or QRZ63_RS17670 [WP_003034055.1] or QRZ63_RS16320 [WP_003037658.1] or WP_003826999.1 or WP_048219905.1 or QRZ63_RS15675 [WP_061068251.1] or QRZ63_RS17675 [WP_061068496.1] or WP_124021057.1 or WP_124021357.1 | -
TRANS-RXN0-288: dipeptide transport;transport of a dipeptide | <=> | several | - | dtpA [WP_048211750.1] or WP_124021295.1 or WP_124021375.1 | -
ABC-10-RXN: transport of ferric enterobactin | ATP + H2O => ADP + H+ + phosphate | system | - | WP_005123456.1 or QRZ63_RS09950 [WP_048211806.1] or WP_061067369.1 or WP_086523833.1 or WP_115643818.1 or WP_124020934.1 or WP_124021323.1 or WP_124021324.1 | -
TRANS-RXN0-269: L-valine exporter | <=> | several | - | WP_101742935.1 or WP_124020815.1 | -
TRANS-RXN0-222: transport of L-aspartate | ATP + H2O => ADP + H+ + phosphate | system | 7.4.2.1 | gltL [WP_003022754.1] or gltK [WP_003022757.1] or gltJ [WP_003022759.1] or WP_124022044.1 | -
RXN0-5130: transport of D-serine | <=> | several | - | cycA [WP_048212871.1] | 4574696, 1097389
TRANS-RXN0-0244: L-threonine:H+ antiport;L-threonine:H+ antiporter | <=> | several | - | rhtB [WP_003828938.1] or rhtA [WP_048212191.1] | -
TRANS-RXN-356: decanoate efflux pump | => | several | - | acrA [WP_048212410.1] or acrB [WP_048212411.1] or WP_124021422.1 | -
RXN-13163: (2S)-2-isopropylmalate hydro-lyase (2-isopropylmaleate-forming);AT2G43090.1 | (2R,3S)-3-isopropylmalate <=> (2S)-2-isopropylmalate | system | 4.2.1.33 | leuD [WP_124021843.1] or WP_124021844.1 | -
TRANS-RXN-340: bicozamycin:H+ antiporter | <=> | several | - | QRZ63_RS14835 [WP_048211138.1] or WP_101742549.1 or WP_124021765.1 | -
TRANS-RXN-29A: glycine betaine:H+ symporter | <=> | several | - | WP_124020732.1 or WP_126320212.1 | -
TRANS-RXN-281: L-isoleucine:H+ antiport | <=> | several | - | yjeH [WP_048212917.1] | -
RXN0-1981: acetate:cation symporter | <=> | several | - | actP [WP_048213916.1] | -
RXN0-1684: transport of ferric citrate | => | several | - | exbD [WP_048213224.1] or exbB [WP_048213225.1] or WP_101742299.1 or WP_124021743.1 | -
RXN0-12: Zn2+ transporter | => | several | - | zupT [WP_003024600.1] | -
TRANS-RXN-141: Mg2+ transporter | => | several | - | corA [WP_003017920.1] | -
TRANS-RXN0-578: guanine transport | => | several | - | ghxP [WP_005132609.1] | -
TRANS-RXN-121A: transport of malate | <=> | several | - | WP_061066781.1 | -
RXN0-6554: dihydroorotate dehydrogenase (MQ) | (S)-dihydroorotate + Menaquinones => MQH2 + orotate | system | 1.3.5.2 | WP_124021540.1 | -
TRANS-RXN0-536: diffusion of glyceraldehyde | <=> | several | - | pduF [WP_048211992.1] or QRZ63_RS00395 [WP_048213998.1] | -
TRANS-RXN0-519: methyl-alpha-D-galactpyranoside transport | <=> | several | - | WP_101742524.1 or WP_124021825.1 or WP_124021924.1 | -
1.1.1.271-RXN: GDP-4-keto-6-deoxymannose-3,5-epimerase-4-reductase;GDP-L-fucose synthase | GDP-4-dehydro-alpha-D-rhamnose + NADPH + H+ => GDP-beta-L-fucose + NADP+ | system | 1.1.1.271 | WP_115602422.1 | -
RXN-5076: xanthine:H+ symporter XanQ;xanthine:H+ symporter XanP | <=> | several | - | WP_003024026.1 | -
ABC-64-RXN: taurine ABC transporter | ATP + H2O => ADP + H+ + phosphate | system | - | WP_101742663.1 or WP_101742672.1 or WP_101742679.1 | -
TRANS-RXN0-457: transport of 3-hydroxy-trans-cinnamate | <=> | several | - | WP_101742502.1 or WP_101742739.1 | -
ABC-25-RXN: putrescine/spermidine ABC transporter;transport of putresince | ATP + H2O => ADP + H+ + phosphate | system | - | potB [WP_003030793.1] or potC [WP_003030794.1] or WP_029139492.1 or potI [WP_048212155.1] or potF [WP_048212156.1] or potG [WP_061067606.1] or QRZ63_RS08830 [WP_061067724.1] or WP_101742763.1 or WP_124021478.1 or WP_124021659.1 or WP_124022174.1 | -
TRANS-RXN0-283: transport of cobinamide | => | several | - | exbD [WP_048213224.1] or exbB [WP_048213225.1] or WP_101741940.1 or WP_101742299.1 | -
TRANS-RXN0-266: spermidine:H+ antiport | <=> | several | - | WP_005121171.1 or mdtI [WP_040233868.1] | -
TRANS-RXN-61: transport of 3-(3-hydroxyphenyl)propionate | <=> | several | - | WP_101742502.1 or WP_101742739.1 | -
TRANS-RXN-369: guanidinium:H+ antiporter | <=> | several | - | WP_000118520.1 | -
RXN0-4083: serine/threonine:Na+ symporter | <=> | several | - | sstT [WP_101742431.1] | -
TRANS-RXN-353: novobiocin efflux pump | => | several | - | WP_124021422.1 or WP_124021607.1 or WP_124021608.1 or WP_124021609.1 | -
TRANS-RXN-337: dequalinium:H+ antiporter | <=> | several | - | WP_126320190.1 | -
TRANS-RXN-297: ferric coprogen ABC transporter | ATP + H2O => ADP + H+ + phosphate | system | - | WP_048211454.1 or WP_048213039.1 or QRZ63_RS09580 [WP_115643483.1] or WP_124021351.1 or WP_124021702.1 or WP_124021703.1 or WP_124021704.1 | -
RXN0-1923: O-acetyl-L-serine exporter;export of O-acetyl-L-serine | => | several | - | WP_124022068.1 or WP_124022088.1 | -
RXN-19026: deoxyribodipyrimidine photolyase | DNA-deoxycytidine-dimer + hn => 2 Cytidine-In-Single-Stranded-DNAs | system | 4.1.99.3 | WP_124021296.1 | -
RXN-19025: deoxyribodipyrimidine photolyase | DNA-thymidine-dimer + hn => 2 DNA-thymidines | system | 4.1.99.3 | WP_124021296.1 | -
TRANS-RXN-162: L-glutamate:H+ symporter | <=> | several | - | QRZ63_RS06755 [WP_048212246.1] or gltP [WP_048213908.1] or WP_124020997.1 | -
TRANS-RXN-132: uracil:H+ symporter;uracil:H+ symporter UraA | <=> | several | - | uraA [WP_003037932.1] | -
TRANS-RXN0-575: transport of maltose | => | several | - | WP_124021755.1 | -
TRANS-RXN-117: pantothenate:Na+ symporter | <=> | several | - | panF [WP_048213463.1] | -
TRANS-RXN-104: (S)-lactate transporter | <=> | several | - | lldP [WP_003837651.1] | -